Porphyrin and chlorophyll metabolism in Ligilactobacillus aviarius
Subsystem of Lactobacillus aviarius strain UMNLAv76 (Tjmoutinho/Lactobacillus), a genome-scale metabolic model of Ligilactobacillus aviarius. It holds 25 reactions and 2 genes.
The model file names no subsystems; reactions are grouped by the subsystem or pathway that their identifiers have in BiGG, VMH, KEGG or MetaCyc, so a group may be only a fragment of its pathway.

1. precorrin-6A reductase (rxn04050_c), EC 1.3.1.54
   NADP + Cobalt-precorrin 6B => NADPH + H+ + Cobalt-precorrin 6  (cytosol)

2. Nicotinate-nucleotide:dimethylbenzimidazole phospho-D-ribosyltransferase (rxn02897_c), EC 2.4.2.21
   Nicotinate ribonucleotide + Dimethylbenzimidazole => H+ + Niacin + alpha-Ribazole 5'-phosphate  (cytosol)

3. alpha-ribazole 5-phosphate phosphatase (rxn03150_c), EC 3.1.3.73
   H2O + alpha-Ribazole 5'-phosphate => Phosphate + alpha-Ribazole  (cytosol)

4. Adenosylcobalamin 5'-phosphate synthase (rxn03538_c), EC 2.7.8.26
   alpha-Ribazole + Adenosylcobinamide-GDP => H+ + GMP + Calomide  (cytosol)

5. Fe(II):oxygen oxidoreductase (rxn00056_c), EC 1.16.3.1
   2 H2O + 4 fe3 => O2 + 4 H+ + 4 Fe2+  (cytosol)

6. S-Adenosyl-L-methionine:uroporphyrin-III C-methyltransferase (rxn02056_c), EC 4.99.1.4
   Sirohydrochlorin + Fe2+ => 2 H+ + Siroheme  (cytosol)

7. precorrin-8X methylmutase (rxn04052_c), EC 5.4.1.2, 5.4.99.60
   Cobyrinate => 2 H+ + Cobalt-precorrin 8  (cytosol)

8. sirohydrochlorin cobalt-lyase (rxn04045_c), EC 4.99.1.3
   2 H+ + Cobalt-precorrin 2 => Co2+ + Sirohydrochlorin  (cytosol)

9. ATP:cobinamide Cobeta-adenosyltransferase (rxn05029_c), EC 2.5.1.17
   ATP + H+ + Cobinamide => Triphosphate + Adenosyl cobinamide  (cytosol)

10. ATP:cob(I)yrinic acid-a,c-diamide Cobeta-adenosyltransferase (rxn03535_c), EC 2.5.1.17
   Triphosphate + Adenosyl cobyrinate diamide => ATP + H+ + Cob(I)yrinate diamide  (cytosol)

11. rxn04413 (rxn04413_c), EC 2.7.1.156
   GTP + Adenosyl cobinamide => GDP + H+ + Adenosyl cobinamide phosphate  (cytosol)

12. Adenosyl cobinamide phosphate guanyltransferase (rxn03537_c), EC 2.7.7.62
   GTP + Adenosyl cobinamide phosphate => PPi + H+ + Adenosylcobinamide-GDP  (cytosol)

13. adenosylcobyric acid:(R)-1-aminopropan-2-yl phosphate ligase (rxn04384_c), EC 6.3.1.10
   ADP + Phosphate + H+ + Adenosyl cobinamide phosphate => ATP + (R)-1-Aminopropan-2-yl phosphate + Adenosylcobyric acid  (cytosol)

14. L-threonine-O-3-phosphate carboxy-lyase (rxn04385_c), EC 4.1.1.81
   CO2 + (R)-1-Aminopropan-2-yl phosphate => H+ + L-Threonine phosphate  (cytosol)

15. adenosylcobyric acid synthase (glutamine-hydrolysing) (rxn03540_c), EC 6.3.5.10
   4 ADP + 4 Phosphate + 4 L-Glutamate + 4 H+ + Adenosylcobyric acid => 4 H2O + 4 ATP + 4 L-Glutamine + Adenosyl cobyrinate diamide  (cytosol)

16. cobyrinate:L-glutamine amido-ligase (ADP-forming) (rxn06979_c), EC 6.3.5.11
   2 H2O + 2 ATP + 2 L-Glutamine + Cobyrinate <=> 2 ADP + 2 Phosphate + 2 L-Glutamate + 2 H+ + Cob(II)yrinate diamide  (cytosol)
   Genes: 1606__SBML_DOTASBML_DOT__peg_._38

17. L-Glutamate:tRNA(Glu) ligase (AMP-forming) (rxn06937_c), EC 6.1.1.17, 6.1.1.24
   ATP + L-Glutamate + tRNA-Glu => PPi + AMP + H+ + L-Glutamyl-tRNA-Glu  (cytosol)
   Genes: 1606__SBML_DOTASBML_DOT__peg_._1132

18. protoheme ferro-lyase (protoporphyrin-forming) (rxn00224_c), EC 4.99.1.1
   Heme + 2 H+ => Protoporphyrin + Fe2+  (cytosol)

19. Protoporphyrinogen-IX:oxygen oxidoreductase (rxn02304_c), EC 1.3.3.4
   6 H2O + 2 Protoporphyrin => 3 O2 + 2 ProtoporphyrinogenIX  (cytosol)

20. Coproporphyrinogen:oxygen oxidoreductase(decarboxylating) (rxn02303_c), EC 1.3.3.3
   2 H2O + 2 CO2 + ProtoporphyrinogenIX => O2 + 2 H+ + CoproporphyrinogenIII  (cytosol)

21. Uroporphyrinogen-III carboxy-lyase (rxn02288_c), EC 4.1.1.37
   4 CO2 + CoproporphyrinogenIII => 4 H+ + UroporphyrinogenIII  (cytosol)

22. S-Adenosyl-L-methionine:uroporphyrin-III C-methyltransferase (rxn02287_c), EC 2.1.1.107
   2 S-Adenosyl-L-methionine + UroporphyrinogenIII => 2 S-Adenosyl-homocysteine + H+ + Precorrin 2  (cytosol)

23. precorrin-3B C17-methyltransferase (rxn04047_c), EC 2.1.1.131
   S-Adenosyl-homocysteine + Cobalt-precorrin 4 => S-Adenosyl-L-methionine + Cobalt-precorrin 3  (cytosol)

24. cobalt-precorrin-4 methyltransferase (rxn04048_c), EC 2.1.1.133
   S-Adenosyl-homocysteine + H+ + Cobalt-precorrin 5 => S-Adenosyl-L-methionine + Cobalt-precorrin 4  (cytosol)

25. S-Adenosyl-L-methionine:uroporphyrin-III C-methyltransferase (rxn02774_c), EC 1.3.1.76
   NAD + Precorrin 2 => NADH + 2 H+ + Sirohydrochlorin  (cytosol)

Genes: 1606__SBML_DOTASBML_DOT__peg_._1132, 1606__SBML_DOTASBML_DOT__peg_._38